# Fatty acid metabolism - Sinomonas cyclohexanicum
KEGG pathway ccyc01212
Organism: Sinomonas cyclohexanicum (Prokaryotes > Bacteria > Actinomycetota > Sinomonas)
Genes are placed on KEGG's reference pathway by orthology. The organism may not use every step.
Class: Pathway map

beta-Oxidation (module M00087, partly present)
1. Palmitoyl-CoA => trans-Hexadec-2-enoyl-CoA. Palmitoyl-CoA + FAD <=> trans-Hexadec-2-enoyl-CoA + FADH2 (R01279, EC 1.3.3.6). Catalysed by acyl-CoA oxidase: SCMU_20340.
2. trans-Hexadec-2-enoyl-CoA <=> (S)-3-Hydroxyhexadecanoyl-CoA. Reaction R04738. No gene is listed for this step.
3. (S)-3-Hydroxyhexadecanoyl-CoA <=> 3-Oxopalmitoyl-CoA. Reaction R04737. No gene is listed for this step.
4. 3-Oxopalmitoyl-CoA <=> Tetradecanoyl-CoA + Acetyl-CoA. Tetradecanoyl-CoA + Acetyl-CoA <=> CoA + 3-Oxopalmitoyl-CoA (R03991, EC 2.3.1.16). Catalysed by acetyl-CoA acyltransferase: fadA_1 (SCMU_18810).
5. Tetradecanoyl-CoA => trans-Tetradec-2-enoyl-CoA. Tetradecanoyl-CoA + FAD <=> trans-Tetradec-2-enoyl-CoA + FADH2 (R03990, EC 1.3.3.6). Catalysed by acyl-CoA oxidase: SCMU_20340.
6. trans-Tetradec-2-enoyl-CoA <=> (S)-3-Hydroxytetradecanoyl-CoA. Reaction R04740. No gene is listed for this step.
7. (S)-3-Hydroxytetradecanoyl-CoA <=> 3-Oxotetradecanoyl-CoA. Reaction R04739. No gene is listed for this step.
8. 3-Oxotetradecanoyl-CoA <=> Lauroyl-CoA + Acetyl-CoA. Lauroyl-CoA + Acetyl-CoA <=> CoA + 3-Oxotetradecanoyl-CoA (R03858, EC 2.3.1.16). Catalysed by acetyl-CoA acyltransferase: fadA_1.
9. Lauroyl-CoA => 2-trans-Dodecenoyl-CoA. Lauroyl-CoA + FAD <=> 2-trans-Dodecenoyl-CoA + FADH2 (R03857, EC 1.3.3.6). Catalysed by acyl-CoA oxidase: SCMU_20340.
10. 2-trans-Dodecenoyl-CoA <=> (S)-3-Hydroxydodecanoyl-CoA. Reaction R04170. No gene is listed for this step.
11. (S)-3-Hydroxydodecanoyl-CoA <=> 3-Oxododecanoyl-CoA. Reaction R04741. No gene is listed for this step.
12. 3-Oxododecanoyl-CoA <=> Decanoyl-CoA + Acetyl-CoA. Decanoyl-CoA + Acetyl-CoA <=> CoA + 3-Oxododecanoyl-CoA (R04742, EC 2.3.1.16). Catalysed by acetyl-CoA acyltransferase: fadA_1.
13. Decanoyl-CoA => trans-Dec-2-enoyl-CoA. Decanoyl-CoA + FAD <=> trans-Dec-2-enoyl-CoA + FADH2 (R04754, EC 1.3.3.6). Catalysed by acyl-CoA oxidase: SCMU_20340.
14. trans-Dec-2-enoyl-CoA <=> (S)-Hydroxydecanoyl-CoA. Reaction R04744. No gene is listed for this step.
15. (S)-Hydroxydecanoyl-CoA <=> 3-Oxodecanoyl-CoA. Reaction R04743. No gene is listed for this step.
16. 3-Oxodecanoyl-CoA <=> Octanoyl-CoA + Acetyl-CoA. Octanoyl-CoA + Acetyl-CoA <=> CoA + 3-Oxodecanoyl-CoA (R03778, EC 2.3.1.16). Catalysed by acetyl-CoA acyltransferase: fadA_1.
17. Octanoyl-CoA => trans-Oct-2-enoyl-CoA. Octanoyl-CoA + FAD <=> trans-Oct-2-enoyl-CoA + FADH2 (R03777, EC 1.3.3.6). Catalysed by acyl-CoA oxidase: SCMU_20340.
18. trans-Oct-2-enoyl-CoA <=> (S)-3-Hydroxyoctanoyl-CoA. Reaction R04746. No gene is listed for this step.
19. (S)-3-Hydroxyoctanoyl-CoA <=> 3-Oxooctanoyl-CoA. Reaction R04745. No gene is listed for this step.
20. 3-Oxooctanoyl-CoA <=> Hexanoyl-CoA + Acetyl-CoA. Hexanoyl-CoA + Acetyl-CoA <=> CoA + 3-Oxooctanoyl-CoA (R04747, EC 2.3.1.16). Catalysed by acetyl-CoA acyltransferase: fadA_1.
21. Hexanoyl-CoA => trans-Hex-2-enoyl-CoA. Hexanoyl-CoA + FAD <=> trans-Hex-2-enoyl-CoA + FADH2 (R04751, EC 1.3.3.6). Catalysed by acyl-CoA oxidase: SCMU_20340.
22. trans-Hex-2-enoyl-CoA <=> (S)-Hydroxyhexanoyl-CoA. Reaction R04749. No gene is listed for this step.
23. (S)-Hydroxyhexanoyl-CoA <=> 3-Oxohexanoyl-CoA. Reaction R04748. No gene is listed for this step.
24. 3-Oxohexanoyl-CoA <=> Butanoyl-CoA + Acetyl-CoA. Acetyl-CoA + Butanoyl-CoA <=> CoA + 3-Oxohexanoyl-CoA (R01177, EC 2.3.1.16, 2.3.1.9). Catalysed by acetyl-CoA C-acetyltransferase: SCMU_20020, atoB (SCMU_20360), SCMU_30150, SCMU_30580, SCMU_32830; acetyl-CoA acyltransferase: fadA_1.
25. Butanoyl-CoA <=> Crotonoyl-CoA. Butanoyl-CoA + FAD <=> FADH2 + Crotonoyl-CoA (R01175, EC 1.3.3.6). Catalysed by acyl-CoA oxidase: SCMU_20340.
26. Crotonoyl-CoA <=> (S)-3-Hydroxybutanoyl-CoA. Reaction R03026. No gene is listed for this step.
27. (S)-3-Hydroxybutanoyl-CoA <=> Acetoacetyl-CoA. Reaction R01975. No gene is listed for this step.
28. Acetoacetyl-CoA <=> Acetyl-CoA. 2 Acetyl-CoA <=> CoA + Acetoacetyl-CoA (R00238, EC 2.3.1.16, 2.3.1.9). Catalysed by acetyl-CoA C-acetyltransferase: SCMU_20020, atoB, SCMU_30150, SCMU_30580, SCMU_32830; acetyl-CoA acyltransferase: fadA_1.

Fatty acid biosynthesis, initiation (module M00082, partly present)
1. Acetyl-CoA => Malonyl-CoA. ATP + Acetyl-CoA + HCO3- <=> ADP + Orthophosphate + Malonyl-CoA (R00742, EC 6.4.1.2). Catalysed by acetyl-CoA carboxylase, biotin carboxylase subunit: SCMU_38460; acetyl-CoA carboxylase biotin carboxyl carrier protein: SCMU_38450; acetyl-CoA/propionyl-CoA/long-chain acyl-CoA carboxylase, biotin carboxylase, biotin carboxyl carrier protein: SCMU_13420, SCMU_35520.
2. Malonyl-CoA => Malonyl-[acyl-carrier protein]. Malonyl-CoA + Acyl-carrier protein <=> CoA + Malonyl-[acyl-carrier protein] (R01626, EC 2.3.1.39). Catalysed by [acyl-carrier-protein] S-malonyltransferase: SCMU_23590.
3. From the substrate of step 1: Acetyl-CoA => Acetyl-[acyl-carrier protein]. Reaction R01624. No gene is listed for this step.
4. Acetyl-[acyl-carrier protein] + Malonyl-[acyl-carrier protein] => Acetoacetyl-[acp]. Acetyl-[acyl-carrier protein] + Malonyl-[acyl-carrier protein] <=> Acetoacetyl-[acp] + CO2 + Acyl-carrier protein (R04355, EC 2.3.1.179). Catalysed by 3-oxoacyl-[acyl-carrier-protein] synthase II: SCMU_23620, fabF (SCMU_37850).
- Alternative to steps 3-4: Acetyl-CoA + Malonyl-[acyl-carrier protein] => Acetoacetyl-[acp]. Acetyl-CoA + Malonyl-[acyl-carrier protein] <=> Acetoacetyl-[acp] + CoA + CO2 (R10707, EC 2.3.1.180). Catalysed by 3-oxoacyl-[acyl-carrier-protein] synthase III: SCMU_23600.

Further reactions
- Acetoacetyl-[acp] => (3R)-3-Hydroxybutanoyl-[acyl-carrier protein]. (3R)-3-Hydroxybutanoyl-[acyl-carrier protein] + NADP+ <=> Acetoacetyl-[acp] + NADPH + H+ (R04533, EC 1.1.1.100). Catalysed by 3-oxoacyl-[acyl-carrier protein] reductase: SCMU_00740, fabG-2 (SCMU_10790), SCMU_11070, SCMU_20130, fabG (SCMU_20370).
- Butyryl-[acp] + Malonyl-[acyl-carrier protein] => 3-Oxohexanoyl-[acp]. Butyryl-[acp] + Malonyl-[acyl-carrier protein] <=> 3-Oxohexanoyl-[acp] + CO2 + Acyl-carrier protein (R04952, EC 2.3.1.179). Catalysed by 3-oxoacyl-[acyl-carrier-protein] synthase II: SCMU_23620, fabF.
- 3-Oxohexanoyl-[acp] => (3R)-3-Hydroxyhexanoyl-[acyl-carrier protein]. (3R)-3-Hydroxyhexanoyl-[acyl-carrier protein] + NADP+ <=> 3-Oxohexanoyl-[acp] + NADPH + H+ (R04953, EC 1.1.1.100). Catalysed by 3-oxoacyl-[acyl-carrier protein] reductase: SCMU_00740, fabG-2, SCMU_11070, SCMU_20130, fabG.
- Hexanoyl-[acp] + Malonyl-[acyl-carrier protein] => 3-Oxooctanoyl-[acp]. Hexanoyl-[acp] + Malonyl-[acyl-carrier protein] <=> 3-Oxooctanoyl-[acp] + CO2 + Acyl-carrier protein (R04957, EC 2.3.1.179). Catalysed by 3-oxoacyl-[acyl-carrier-protein] synthase II: SCMU_23620, fabF.
- 3-Oxooctanoyl-[acp] => (3R)-3-Hydroxyoctanoyl-[acyl-carrier protein]. (3R)-3-Hydroxyoctanoyl-[acyl-carrier protein] + NADP+ <=> 3-Oxooctanoyl-[acp] + NADPH + H+ (R04536, EC 1.1.1.100). Catalysed by 3-oxoacyl-[acyl-carrier protein] reductase: SCMU_00740, fabG-2, SCMU_11070, SCMU_20130, fabG.
- Octanoyl-[acp] + Malonyl-[acyl-carrier protein] => 3-Oxodecanoyl-[acp]. Octanoyl-[acp] + Malonyl-[acyl-carrier protein] <=> 3-Oxodecanoyl-[acp] + CO2 + Acyl-carrier protein (R04960, EC 2.3.1.179). Catalysed by 3-oxoacyl-[acyl-carrier-protein] synthase II: SCMU_23620, fabF.
- 3-Oxodecanoyl-[acp] => (3R)-3-Hydroxydecanoyl-[acyl-carrier protein]. (3R)-3-Hydroxydecanoyl-[acyl-carrier protein] + NADP+ <=> 3-Oxodecanoyl-[acp] + NADPH (R04534, EC 1.1.1.100). Catalysed by 3-oxoacyl-[acyl-carrier protein] reductase: SCMU_00740, fabG-2, SCMU_11070, SCMU_20130, fabG.
- Decanoyl-[acp] + Malonyl-[acyl-carrier protein] => 3-Oxododecanoyl-[acp]. Decanoyl-[acp] + Malonyl-[acyl-carrier protein] <=> 3-Oxododecanoyl-[acp] + CO2 + Acyl-carrier protein (R04963, EC 2.3.1.179). Catalysed by 3-oxoacyl-[acyl-carrier-protein] synthase II: SCMU_23620, fabF.
- 3-Oxododecanoyl-[acp] => (3R)-3-Hydroxydodecanoyl-[acyl-carrier protein]. (3R)-3-Hydroxydodecanoyl-[acyl-carrier protein] + NADP+ <=> 3-Oxododecanoyl-[acp] + NADPH + H+ (R04964, EC 1.1.1.100). Catalysed by 3-oxoacyl-[acyl-carrier protein] reductase: SCMU_00740, fabG-2, SCMU_11070, SCMU_20130, fabG.
- Dodecanoyl-[acyl-carrier protein] + Malonyl-[acyl-carrier protein] => 3-Oxotetradecanoyl-[acp]. Dodecanoyl-[acyl-carrier protein] + Malonyl-[acyl-carrier protein] <=> 3-Oxotetradecanoyl-[acp] + CO2 + Acyl-carrier protein (R04726, EC 2.3.1.179). Catalysed by 3-oxoacyl-[acyl-carrier-protein] synthase II: SCMU_23620, fabF.
- 3-Oxotetradecanoyl-[acp] => (3R)-3-Hydroxytetradecanoyl-[acyl-carrier protein]. (3R)-3-Hydroxytetradecanoyl-[acyl-carrier protein] + NADP+ <=> 3-Oxotetradecanoyl-[acp] + NADPH + H+ (R04566, EC 1.1.1.100). Catalysed by 3-oxoacyl-[acyl-carrier protein] reductase: SCMU_00740, fabG-2, SCMU_11070, SCMU_20130, fabG.
- Tetradecanoyl-[acp] + Malonyl-[acyl-carrier protein] => 3-Oxohexadecanoyl-[acp]. Tetradecanoyl-[acp] + Malonyl-[acyl-carrier protein] <=> 3-Oxohexadecanoyl-[acp] + CO2 + Acyl-carrier protein (R04968, EC 2.3.1.179). Catalysed by 3-oxoacyl-[acyl-carrier-protein] synthase II: SCMU_23620, fabF.
- 3-Oxohexadecanoyl-[acp] => (3R)-3-Hydroxypalmitoyl-[acyl-carrier protein]. (3R)-3-Hydroxypalmitoyl-[acyl-carrier protein] + NADP+ <=> 3-Oxohexadecanoyl-[acp] + NADPH + H+ (R04543, EC 1.1.1.100). Catalysed by 3-oxoacyl-[acyl-carrier protein] reductase: SCMU_00740, fabG-2, SCMU_11070, SCMU_20130, fabG.
- (6Z,9Z,12Z,15Z,18Z,21Z)-Tetracosahexaenoyl-CoA => (2E,6Z,9Z,12Z,15Z,18Z,21Z)-Tetracosaheptaenoyl-CoA. (6Z,9Z,12Z,15Z,18Z,21Z)-Tetracosahexaenoyl-CoA + Oxygen <=> (2E,6Z,9Z,12Z,15Z,18Z,21Z)-Tetracosaheptaenoyl-CoA + Hydrogen peroxide (R07934, EC 1.3.3.6). Catalysed by acyl-CoA oxidase: SCMU_20340.
- (6Z,9Z,12Z,15Z,18Z)-Tetracosapentaenoyl-CoA => (2E,6Z,9Z,12Z,15Z,18Z)-Tetracosahexaenoyl-CoA. (6Z,9Z,12Z,15Z,18Z)-Tetracosapentaenoyl-CoA + Oxygen <=> (2E,6Z,9Z,12Z,15Z,18Z)-Tetracosahexaenoyl-CoA + Hydrogen peroxide (R07950, EC 1.3.3.6). Catalysed by acyl-CoA oxidase: SCMU_20340.
- Hexadecanoic acid => Palmitoyl-CoA. ATP + Hexadecanoic acid + CoA <=> AMP + Palmitoyl-CoA + Diphosphate (R01280, EC 6.2.1.3). Catalysed by long-chain-fatty-acid---CoA ligase: fadD_1 (SCMU_11270), fadD_2 (SCMU_12750), SCMU_17560.
- Hexadecanoyl-[acp] => 3-Oxostearoyl-[acp]. Hexadecanoyl-[acp] + Malonyl-[acyl-carrier protein] <=> 3-Oxostearoyl-[acp] + Acyl-carrier protein + CO2 (R07762, EC 2.3.1.179). Catalysed by 3-oxoacyl-[acyl-carrier-protein] synthase II: SCMU_23620, fabF.
- 3-Oxostearoyl-[acp] => (3R)-3-Hydroxyoctadecanoyl-[acyl-carrier protein]. 3-Oxostearoyl-[acp] + NADPH + H+ <=> (3R)-3-Hydroxyoctadecanoyl-[acyl-carrier protein] + NADP+ (R07763, EC 1.1.1.100). Catalysed by 3-oxoacyl-[acyl-carrier protein] reductase: SCMU_00740, fabG-2, SCMU_11070, SCMU_20130, fabG.

Modules complete in this genome
- beta-Oxidation, acyl-CoA synthesis (M00086)
